One subsystem of AGORA2 Lactobacillus ruminis ATCC 27782, a genome-scale metabolic model of Lactobacillus ruminis ATCC 27782, version 2.01: 11 reactions and 12 genes.
Reactions are grouped by the subsystem they have in other AGORA2 strains.

- 2 Acetyl-CoA <=> Acetoacetyl-CoA + CoA in the cytoplasm. Acetyl Coenzyme A C-Acetyltransferase (EC 2.3.1.9), no gene assigned.
- chorismate + L-glutamine => anthranilate + L-glutamate + H+ + Pyruvate in the cytoplasm. anthranilate synthase (EC 4.1.3.27), encoded by 1069534.5.871_1.peg or 1069534.5.872_2.peg.
- anthranilate + 5-Phospho-alpha-D-ribose 1-diphosphate => Diphosphate + N-(5-Phospho-D-ribosyl)anthranilate in the cytoplasm. anthranilate phosphoribosyltransferase (EC 2.4.2.18), encoded by 1069534.5.873_5.peg.
- N-(5-Phospho-D-ribosyl)anthranilate <=> 1-(2-Carboxyphenylamino)-1-deoxy-D-ribulose 5-phosphate in the cytoplasm. phosphoribosylanthranilate isomerase (EC 5.3.1.24), encoded by 1069534.5.875_6.peg.
- 1-(2-Carboxyphenylamino)-1-deoxy-D-ribulose 5-phosphate + H+ => C-(3-Indolyl)-glycerol 3-phosphate + CO2 + H2O in the cytoplasm. indole-3-glycerol-phosphate synthase (EC 4.1.1.48), encoded by 1069534.5.874_9.peg.
- C-(3-Indolyl)-glycerol 3-phosphate + L-serine => Glyceraldehyde 3-phosphate + H2O + L-tryptophan in the cytoplasm. tryptophan synthase (indoleglycerol phosphate) (EC 4.2.1.20), encoded by 1069534.5.876_11.peg or 1069534.5.877_10.peg.
- C-(3-Indolyl)-glycerol 3-phosphate <=> Glyceraldehyde 3-phosphate + Indole in the cytoplasm. (1S,2R)-1-C-(indol-3-yl)glycerol 3-phosphate (EC 4.2.1.20), encoded by trpB and trpA.
- Indole + L-serine => H2O + L-tryptophan in the cytoplasm. tryptophan synthase (indole) (EC 4.2.1.122, 4.2.1.20), encoded by trpB and trpA.
- chorismate + Ammonium => anthranilate + H2O + H+ + Pyruvate in the cytoplasm. anthranilate synthase 2 (EC 4.1.3.27), encoded by LRC_RS04305 and LRC_RS04310.
- 5-(beta-Formylethyl)-4,6-dihydroxypicolinate + H2O + NADP+ <=> 5-(beta-Carboxyethyl)-4,6-dihydroxypicolinate + 2 H+ + NADPH in the cytoplasm. 5-(2-Formylethyl)-4,6-dihydroxypicolinate: NADP+ Oxidoreductase, encoded by asd or asd.
- 5-(beta-Formylethyl)-4,6-dihydroxypicolinate + H2O + NAD+ <=> 5-(beta-Carboxyethyl)-4,6-dihydroxypicolinate + 2 H+ + NADH in the cytoplasm. 5-(2-Formylethyl)-4,6-dihydroxypicolinate: NAD+ Oxidoreductase, encoded by asd or asd.

Subsystem: Tryptophan metabolism